Glycerolipid metabolism in an organism or community that the file does not name
Subsystem of BPE_RA12 (Devlin-Moyer/macaw), a genome-scale metabolic model of an organism or community that the file does not name. It holds 5 reactions and 9 genes.

1. ATP:glycerol 3-phosphotransferase (R00847), EC 2.7.1.30
   ATP + Glycerol <=> ADP + sn-Glycerol 3-phosphate  (system)
   Genes: BP3825

2. acyl-CoA:sn-glycerol-3-phosphate 1-O-acyltransferase (R00851), EC 2.3.1.15
   Acyl-CoA + sn-Glycerol 3-phosphate <=> CoA + 1-Acyl-sn-glycerol 3-phosphate  (system)
   Genes: BP2444 or BP1718

3. acyl-CoA:1-acyl-sn-glycerol-3-phosphate 2-O-acyltransferase (R02241), EC 2.3.1.51
   CoA + Phosphatidate <=> Acyl-CoA + 1-Acyl-sn-glycerol 3-phosphate  (system)
   Genes: BP0036 or BP0323

4. D-Glyceraldehyde:NAD+ oxidoreductase (R01752), EC 1.2.1.3
   H2O + NAD+ + D-Glyceraldehyde <=> NADH + H+ + D-Glycerate  (system)
   Genes: BP0207 or BP0360 or BP0465

5. ATP:1,2-diacylglycerol 3-phosphotransferase (R02240), EC 2.7.1.107
   ATP + 1,2-Diacyl-sn-glycerol <=> ADP + Phosphatidate  (system)
   Genes: BP3492